Pyruvate metabolism in Leuconostoc kimchii IMSNU 11154
Subsystem of KBase model GCF_000092505.1, a genome-scale metabolic model of Leuconostoc kimchii IMSNU 11154. It holds 7 reactions and 9 genes.
The model file names no subsystems; reactions are grouped by the subsystem or pathway that their identifiers have in BiGG, VMH, KEGG or MetaCyc, so a group may be only a fragment of its pathway.

1. (R)-Lactate:ferricytochrome-c 2-oxidoreductase, EC 1.1.2.4
   2 Cytochrome c3+ + D-Lactate <-> Pyruvate + 2 H+ + 2 Cytochrome c2+  (cytosol)
   Genes: LKI_RS05940 and LKI_RS06400 and LKI_RS04905 and LKI_RS03900

2. Pyruvate:oxygen 2-oxidoreductase (phosphorylating), EC 1.2.3.3
   O2 + Phosphate + Pyruvate + H+ -> CO2 + H2O2 + Acetylphosphate  (cytosol)
   Genes: LKI_RS01070

3. (R)-Lactate:NAD+ oxidoreductase, EC 1.1.1.28
   NAD + D-Lactate <-> NADH + Pyruvate + H+  (cytosol)
   Genes: LKI_RS05940 and LKI_RS06400 and LKI_RS04905 and LKI_RS03900

4. (S)-Lactate:ferricytochrome-c 2-oxidoreductase, EC 1.1.2.3
   2 Cytochrome c3+ + L-Lactate <-> Pyruvate + 2 H+ + 2 Cytochrome c2+  (cytosol)
   Genes: LKI_RS06505

5. phosphate:oxaloacetate carboxy-lyase (adding phosphate;phosphoenolpyruvate-forming), EC 4.1.1.31
   Phosphate + Oxaloacetate + H+ <-> H2O + CO2 + Phosphoenolpyruvate  (cytosol)
   Genes: LKI_RS08155

6. (S)-malate:NAD+ oxidoreductase (decarboxylating), EC 1.1.1.38, 1.1.1.39
   NAD + L-Malate -> NADH + CO2 + Pyruvate  (cytosol)
   Genes: LKI_RS10475

7. (S)-Malate:NADP+ oxidoreductase(oxaloacetate-decarboxylating), EC 1.1.1.40
   NADP + L-Malate -> NADPH + CO2 + Pyruvate  (cytosol)
   Genes: LKI_RS04370

Genes: LKI_RS01070, LKI_RS05940, LKI_RS06400, LKI_RS04905, LKI_RS03900, LKI_RS08155, LKI_RS06505, LKI_RS10475, LKI_RS04370